Generated from BioCyc Pathway/Genome Database (SystemsBioinformatics/pub-data): Reactions with no subsystem (part 1 of 10)
Organism: Pseudomonas putida KT2440
1556 reactions and 633 genes.

1. N-ethylglycine:oxygen oxidoreductase (deaminating) (RXN-8674), EC 1.4.3.19
   N-ethylglycine + H2O + oxygen + H+ → glyoxylate + ethylamine + hydrogen peroxide  (CCO-CYTOSOL)
   Genes: PP_0612
   Note: BIOCYC: RXN-8674

2. 4-(Ethylamino)-2-hydroxy-6-(isopropylamino)-1,3,5-triazine (R122-RXN), EC 3.5.4.43
   hydroxyatrazine + H2O + H+ ⇌ N-isopropylammelide + ethylamine  (CCO-CYTOSOL)
   Genes: PP_2584
   Note: BIOCYC: R122-RXN

3. ORNITHINE--OXO-ACID-AMINOTRANSFERASE-RXN-L-ORNITHINE/GLYOX//GLY/L-GLUTAMATE_GAMMA-SEMIALDEHYDE.54., EC 2.6.1.13
   L-ornithine + glyoxylate ⇌ L-glutamate-5-semialdehyde + glycine  (CCO-CYTOSOL)
   Genes: PP_0372
   Note: BIOCYC: ORNITHINE--OXO-ACID-AMINOTRANSFERASE-RXN

4. L-Threonine acetaldehyde-lyase (THREONINE-ALDOLASE-RXN), EC 4.1.2.48
   L-threonine ⇌ acetaldehyde + glycine  (CCO-CYTOSOL)
   Genes: PP_0321
   Note: BIOCYC: THREONINE-ALDOLASE-RXN

5. Ethanolamine ammonia-lyase (ETHAMLY-RXN), EC 4.3.1.7
   ethanolamine ⇌ acetaldehyde + ammonium  (CCO-CYTOSOL)
   Genes: (PP_0542) or (PP_0543)
   Note: BIOCYC: ETHAMLY-RXN

6. RXN66-1, EC 1.11.1.6
   ethanol + hydrogen peroxide ⇌ acetaldehyde + 2 H2O  (CCO-CYTOSOL)
   Genes: (PP_3668) or (PP_0115) or (PP_0481)
   Note: BIOCYC: RXN66-1

7. 1.2.99.7-RXN-ACETALD/FAD/WATER//ACET/FADH2.30. (_1.2.99.7-RXN-ACETALD/FAD/WATER//ACET/FADH2.30.)
   acetaldehyde + FAD + H2O → FADH2 + acetate  (CCO-CYTOSOL)
   Genes: (PP_3308) or (PP_3309) or (PP_3310)
   Note: BIOCYC: 1.2.99.7-RXN

8. N-acetyl-L-citrulline amidohydrolase (RXN-7933), EC 3.5.1.16
   N-acetyl-L-citrulline + H2O ⇌ L-citrulline + acetate  (CCO-CYTOSOL)
   Genes: (PP_3571) or (PP_5186)
   Note: BIOCYC: RXN-7933

9. N-Acetylputrescine acetylhydrolase (ACETYLPUTRESCINE-DEACETYLASE-RXN), EC 3.5.1.62
   N-acetylputrescine + H2O ⇌ putrescine + acetate  (CCO-CYTOSOL)
   Genes: PP_5340
   Note: BIOCYC: ACETYLPUTRESCINE-DEACETYLASE-RXN

10. O-Acetyl-L-homoserine acetate-lyase (adding methanethiol) (O-ACETYLHOMOSERINE-THIOL-LYASE-RXN), EC 2.5.1.49
   methanethiol + O-acetyl-L-homoserine ⇌ L-methionine + acetate + H+  (CCO-CYTOSOL)
   Genes: PP_2528
   Note: BIOCYC: O-ACETYLHOMOSERINE-THIOL-LYASE-RXN

11. O3-Acetyl-L-serine acetate-lyase (adding hydrogen sulfide) (RXN-12726), EC 2.5.1.47
   hydrogen selenide + O-acetyl-L-serine ⇌ L-selenocysteine + acetate + H+  (CCO-CYTOSOL)
   Genes: (PP_1654) or (PP_4571)
   Note: BIOCYC: RXN-12726

12. O3-Acetyl-L-serine acetate-lyase (adding hydrogen sulfide) (SULFOCYS-RXN), EC 2.5.1.-
   O-acetyl-L-serine + thiosulfate ⇌ S-sulfo-L-cysteine + acetate + H+  (CCO-CYTOSOL)
   Genes: PP_1654
   Note: BIOCYC: SULFOCYS-RXN

13. ORNITHINE--OXO-ACID-AMINOTRANSFERASE-RXN-L-ORNITHINE/CPD-479//MET/L-GLUTAMATE_GAMMA-SEMIALDEHYDE.56., EC 2.6.1.13
   L-ornithine + 4-(methylsulfanyl)-2-oxobutanoate ⇌ L-glutamate-5-semialdehyde + L-methionine  (CCO-CYTOSOL)
   Genes: PP_0372
   Note: BIOCYC: ORNITHINE--OXO-ACID-AMINOTRANSFERASE-RXN

14. ORNITHINE--OXO-ACID-AMINOTRANSFERASE-RXN-L-ORNITHINE/P-HYDROXY-PHENYLPYRUVATE//TYR/L-GLUTAMATE_GAMMA-SEMIALDEHYDE.73., EC 2.6.1.13
   L-ornithine + 4-hydroxyphenylpyruvate ⇌ L-glutamate-5-semialdehyde + L-tyrosine  (CCO-CYTOSOL)
   Genes: PP_0372
   Note: BIOCYC: ORNITHINE--OXO-ACID-AMINOTRANSFERASE-RXN

15. ORNITHINE--OXO-ACID-AMINOTRANSFERASE-RXN-L-ORNITHINE/PYRUVATE//L-ALPHA-ALANINE/L-GLUTAMATE_GAMMA-SEMIALDEHYDE.69., EC 2.6.1.13
   L-ornithine + pyruvate ⇌ L-glutamate-5-semialdehyde + L-alanine  (CCO-CYTOSOL)
   Genes: PP_0372
   Note: BIOCYC: ORNITHINE--OXO-ACID-AMINOTRANSFERASE-RXN

16. 7KAPSYN-RXN (_7KAPSYN-RXN), EC 2.3.1.47
   pimeloyl-CoA + L-alanine + H+ → 8-amino-7-oxononanoate + CO2 + CoA  (CCO-CYTOSOL)
   Genes: PP_0363
   Note: BIOCYC: 7KAPSYN-RXN

17. L-Alanine:2-oxoglutarate aminotransferase (RXN-13698), EC 2.6.1.2
   L-alanine + 2-oxoglutarate ⇌ L-glutamate + pyruvate  (CCO-CYTOSOL)
   Genes: PP_1872
   Note: BIOCYC: RXN-13698

18. 3-Aminopropanoate:2-oxoglutarate aminotransferase (RXN-2901), EC 2.6.1.19
   beta-alanine + 2-oxoglutarate ⇌ L-glutamate + 3-oxopropanoate  (CCO-CYTOSOL)
   Genes: (PP_4108) or (PP_0214)
   Note: BIOCYC: RXN-2901

19. L-Phenylalanine:2-oxoglutarate aminotransferase (RXN-10814), EC 2.6.1.1
   L-phenylalanine + 2-oxoglutarate ⇌ keto-phenylpyruvate + L-glutamate  (CCO-CYTOSOL)
   Genes: (PP_3786) or (PP_4692) or (PP_1972)
   Note: BIOCYC: RXN-10814

20. L-Cysteate:2-oxoglutarate aminotransferase (RXN-11737), EC 2.6.1.1
   L-cysteate + 2-oxoglutarate ⇌ 3-sulfopyruvate + L-glutamate  (CCO-CYTOSOL)
   Genes: (PP_4692) or (PP_1972) or (PP_3786)
   Note: BIOCYC: RXN-11737

21. L-Aspartate:2-oxoglutarate aminotransferase (RXN-13697), EC 2.6.1.1
   2-oxoglutarate + L-aspartate ⇌ L-glutamate + oxaloacetate  (CCO-CYTOSOL)
   Genes: (PP_4692) or (PP_1972) or (PP_3786)
   Note: BIOCYC: RXN-13697

22. tRNA-queuosine glutamyltransferase (RXN0-5422), EC 2.4.1.-
   queuosine at position 34 of a tRNAAsp + L-glutamate + ATP ⇌ glutamyl-queuosine at position 34 of a tRNAAsp + AMP + diphosphate + 2 H+  (CCO-CYTOSOL)
   Genes: PP_4694
   Note: BIOCYC: RXN0-5422

23. 2.6.1.57-RXN-PHE/2-KETOGLUTARATE//PHENYL-PYRUVATE/GLT.41. (_2.6.1.57-RXN-PHE/2-KETOGLUTARATE//PHENYL-PYRUVATE/GLT.41.)
   L-phenylalanine + 2-oxoglutarate ⇌ keto-phenylpyruvate + L-glutamate  (CCO-CYTOSOL)
   Genes: (PP_1972) or (PP_4692)
   Note: BIOCYC: 2.6.1.57-RXN

24. 2-keto-4-methylthiobutyrate transamination (RXN-14147), EC 2.6.1.57
   L-methionine + 2-oxoglutarate ⇌ 4-(methylsulfanyl)-2-oxobutanoate + L-glutamate  (CCO-CYTOSOL)
   Genes: (PP_1972) or (PP_4692) or (PP_0858)
   Note: BIOCYC: RXN-14147

25. RXN-15650, EC 2.6.1.-
   2-oxoglutaramate + L-methionine ⇌ 4-(methylsulfanyl)-2-oxobutanoate + L-glutamine  (CCO-CYTOSOL)
   Genes: PP_0858
   Note: BIOCYC: RXN-15650

26. Aminotransferase (RXN-7708), EC 2.6.1.28
   keto-phenylpyruvate + L-methionine ⇌ L-phenylalanine + 4-(methylsulfanyl)-2-oxobutanoate  (CCO-CYTOSOL)
   Genes: PP_0858
   Note: BIOCYC: RXN-7708

27. ORNITHINE--OXO-ACID-AMINOTRANSFERASE-RXN-L-ORNITHINE/PHENYL-PYRUVATE//PHE/L-GLUTAMATE_GAMMA-SEMIALDEHYDE.64., EC 2.6.1.13
   keto-phenylpyruvate + L-ornithine ⇌ L-phenylalanine + L-glutamate-5-semialdehyde  (CCO-CYTOSOL)
   Genes: PP_0372
   Note: BIOCYC: ORNITHINE--OXO-ACID-AMINOTRANSFERASE-RXN

28. ORNITHINE--OXO-ACID-AMINOTRANSFERASE-RXN-L-ORNITHINE/2-KETO-GLUTARAMATE//GLN/L-GLUTAMATE_GAMMA-SEMIALDEHYDE.67., EC 2.6.1.13
   2-oxoglutaramate + L-ornithine ⇌ L-glutamate-5-semialdehyde + L-glutamine  (CCO-CYTOSOL)
   Genes: PP_0372
   Note: BIOCYC: ORNITHINE--OXO-ACID-AMINOTRANSFERASE-RXN

29. RXN-14257
   cob(II)yrinate c-monoamide + L-glutamine + ATP + H2O → cob(II)yrinate a,c-diamide + L-glutamate + phosphate + ADP + H+  (CCO-CYTOSOL)
   Genes: PP_1673
   Note: BIOCYC: RXN-14257

30. RXN-19339, EC 2.5.1.17
   a [reduced flavoprotein] + 2 cob(II)yrinate a,c-diamide + 2 ATP → an [oxidized flavoprotein] + 2 adenosyl-cobyrinate a,c-diamide + 2 triphosphate + 2 H+  (CCO-CYTOSOL)
   Genes: (PP_1672) or (PP_1349)
   Note: BIOCYC: RXN-19339

31. Trimetaphosphate hydrolase (TRIMETAPHOSPHATASE-RXN), EC 3.6.1.2
   trimetaphosphate + H2O ⇌ triphosphate + 2 H+  (CCO-CYTOSOL)
   Genes: PP_5286
   Note: BIOCYC: TRIMETAPHOSPHATASE-RXN

32. 6-carboxytetrahydropterin synthase (RXN0-5507), EC 4.1.2.50
   7,8-dihydroneopterin 3'-triphosphate + H2O ⇌ 6-carboxy-5,6,7,8-tetrahydropterin + triphosphate + acetaldehyde + 2 H+  (CCO-CYTOSOL)
   Genes: PP_2341
   Note: BIOCYC: RXN0-5507

33. 7-carboxy-7-deazaguanine synthase (RXN0-6575), EC 4.3.99.3
   6-carboxy-5,6,7,8-tetrahydropterin + H+ ⇌ 7-carboxy-7-deazaguanine + ammonium  (CCO-CYTOSOL)
   Genes: PP_1225
   Note: BIOCYC: RXN0-6575

34. 1.5.1.9-RXN (_1.5.1.9-RXN)
   L-saccharopine + NAD+ + H2O ⇌ (S)-2-amino-6-oxohexanoate + L-glutamate + NADH + H+  (CCO-CYTOSOL)
   Genes: PP_2928
   Note: BIOCYC: 1.5.1.9-RXN

35. 2-Aminoadipate 6-semialdehyde (RXN-8173)
   (S)-2-amino-6-oxohexanoate ⇌ 1-piperideine 6-carboxylate + H2O + H+  (CCO-CYTOSOL)
   Note: BIOCYC: RXN-8173

36. RXN-15007, EC 2.6.1.11
   a [2-aminoadipate carrier protein]-L-ornithine + 2-oxoglutarate ⇌ a [2-aminoadipate carrier protein]-L-glutamate 5-semialdehyde + L-glutamate  (CCO-CYTOSOL)
   Genes: (PP_0372) or (PP_4481)
   Note: BIOCYC: RXN-15007

37. L-Tryptophan:2-oxoglutarate aminotransferase (TRYPTOPHAN-AMINOTRANSFERASE-RXN), EC 2.6.1.27
   L-tryptophan + 2-oxoglutarate ⇌ (indol-3-yl)pyruvate + L-glutamate  (CCO-CYTOSOL)
   Genes: PP_1972
   Note: BIOCYC: TRYPTOPHAN-AMINOTRANSFERASE-RXN

38. L-2,4-diaminobutyrate:2-oxoglutarate 4-aminotransferase (R101-RXN), EC 2.6.1.76
   L-2,4-diaminobutanoate + 2-oxoglutarate ⇌ L-glutamate + L-aspartate-semialdehyde  (CCO-CYTOSOL)
   Genes: (PP_2800) or (PP_4223)
   Note: BIOCYC: R101-RXN

39. RXN-15006, EC 1.2.1.38
   a [2-aminoadipate carrier protein]-L-glutamate 5-semialdehyde + NADP+ + phosphate ⇌ a [2-aminoadipate carrier protein]-L-glutamate 5-phosphate + NADPH + H+  (CCO-CYTOSOL)
   Genes: (PP_0432) or (PP_3633)
   Note: BIOCYC: RXN-15006

40. RXN-15005, EC 2.7.2.8
   a [2-aminoadipate carrier protein]-L-glutamate + ATP ⇌ a [2-aminoadipate carrier protein]-L-glutamate 5-phosphate + ADP  (CCO-CYTOSOL)
   Genes: PP_5289
   Note: BIOCYC: RXN-15005

41. RXN-14256
   cobyrinate + L-glutamine + ATP + H2O → cob(II)yrinate c-monoamide + L-glutamate + phosphate + ADP + H+  (CCO-CYTOSOL)
   Genes: PP_1673
   Note: BIOCYC: RXN-14256

42. rxn06979 (RXN-8769), EC 6.3.5.11
   cobyrinate + 2 L-glutamine + 2 ATP + 2 H2O → cob(II)yrinate a,c-diamide + 2 L-glutamate + 2 phosphate + 2 ADP + 2 H+  (CCO-CYTOSOL)
   Genes: PP_1673
   Note: BIOCYC: RXN-8769

43. 6.3.5.7-RXN (_6.3.5.7-RXN)
   an L-glutamyl-[tRNAGln] + L-glutamine + ATP + H2O → an L-glutaminyl-[tRNAGln] + L-glutamate + phosphate + ADP + H+  (CCO-CYTOSOL)
   Genes: (PP_0930) or (PP_0932) or (PP_0931)
   Note: BIOCYC: 6.3.5.7-RXN

44. ORNITHINE--OXO-ACID-AMINOTRANSFERASE-RXN-L-ORNITHINE/2-KETO-6-AMINO-CAPROATE//LYS/L-GLUTAMATE_GAMMA-SEMIALDEHYDE.72., EC 2.6.1.13
   L-ornithine + 6-amino-2-oxohexanoate ⇌ L-glutamate-5-semialdehyde + L-lysine  (CCO-CYTOSOL)
   Genes: PP_0372
   Note: BIOCYC: ORNITHINE--OXO-ACID-AMINOTRANSFERASE-RXN

45. ORNITHINE--OXO-ACID-AMINOTRANSFERASE-RXN-L-ORNITHINE/CPD-824//ARG/L-GLUTAMATE_GAMMA-SEMIALDEHYDE.56., EC 2.6.1.13
   L-ornithine + 5-guanidino-2-oxopentanoate ⇌ L-glutamate-5-semialdehyde + L-arginine  (CCO-CYTOSOL)
   Genes: PP_0372
   Note: BIOCYC: ORNITHINE--OXO-ACID-AMINOTRANSFERASE-RXN

46. L-lysine:[tRNAIle2]-cytidine34 ligase (AMP-forming) (RXN-1961), EC 6.3.4.19
   a cytidine34 in tRNAIle2 + L-lysine + ATP → a lysidine34 in tRNAIle2 + AMP + diphosphate + 2 H+  (CCO-CYTOSOL)
   Genes: PP_1608
   Note: BIOCYC: RXN-1961

47. Aminotransferase (RXN-15200), EC 2.6.1.57
   keto-phenylpyruvate + L-tyrosine ⇌ L-phenylalanine + 4-hydroxyphenylpyruvate  (CCO-CYTOSOL)
   Genes: (PP_1972) or (PP_4692)
   Note: BIOCYC: RXN-15200

48. RXN66-569, EC 1.14.16.1
   (6R)-L-erythro-5,6,7,8-tetrahydrobiopterin + L-phenylalanine + oxygen → (6R)-4a-hydroxy-tetrahydrobiopterin + L-tyrosine  (CCO-CYTOSOL)
   Genes: PP_4490
   Note: BIOCYC: RXN66-569

49. (6R)-6-(L-erythro-1,2-dihydroxypropyl)-5,6,7,8-tetrahydro-4a-hydroxypterin hydro-lyase [(6R)-6-(L-erythro-1,2-dihydroxypropyl)-7,8-dihydro-6H-pterin-forming] (RXN-7908), EC 4.2.1.96
   (6R)-4a-hydroxy-tetrahydrobiopterin ⇌ L-erythro-7,8-dihydrobiopterin + H2O  (CCO-CYTOSOL)
   Genes: PP_4491
   Note: BIOCYC: RXN-7908

50. R08825 (RXN-8487)
   betalamate + L-tyrosine → portulacaxanthin II + H2O + H+  (CCO-CYTOSOL)
   Note: BIOCYC: RXN-8487

51. L-Phenylalanine,tetrahydrobiopterin:oxygen oxidoreductase (RXN-14206), EC 1.14.16.1
   (6R)-L-erythro-5,6,7,8-tetrahydrobiopterin + L-phenylalanine + oxygen → (6R)-6,7-dihydrobiopterin + L-tyrosine + H2O  (CCO-CYTOSOL)
   Genes: PP_4490
   Note: BIOCYC: RXN-14206

52. 1.5.1.34-RXN-CPD-14053/NAD//CPD-15159/NADH/PROTON.37. (_1.5.1.34-RXN-CPD-14053/NAD//CPD-15159/NADH/PROTON.37.)
   (6R)-6,7-dihydrobiopterin + NADH + H+ → (6R)-L-erythro-5,6,7,8-tetrahydrobiopterin + NAD+  (CCO-CYTOSOL)
   Genes: PP_2432
   Note: BIOCYC: 1.5.1.34-RXN

53. 1.5.1.34-RXN-CPD-14053/NADP//CPD-15159/NADPH/PROTON.39. (_1.5.1.34-RXN-CPD-14053/NADP//CPD-15159/NADPH/PROTON.39.)
   (6R)-6,7-dihydrobiopterin + NADPH + H+ → (6R)-L-erythro-5,6,7,8-tetrahydrobiopterin + NADP+  (CCO-CYTOSOL)
   Genes: PP_2432
   Note: BIOCYC: 1.5.1.34-RXN

54. RXN-14245-CPD-14053/NAD//CPD-15159/NADH/PROTON.37., EC 1.5.1.34
   (6R)-6,7-dihydrobiopterin + NADH + H+ → (6R)-L-erythro-5,6,7,8-tetrahydrobiopterin + NAD+  (CCO-CYTOSOL)
   Genes: PP_2432
   Note: BIOCYC: RXN-14245

55. RXN-14245-CPD-14053/NADP//CPD-15159/NADPH/PROTON.39., EC 1.5.1.34
   (6R)-6,7-dihydrobiopterin + NADPH + H+ → (6R)-L-erythro-5,6,7,8-tetrahydrobiopterin + NADP+  (CCO-CYTOSOL)
   Genes: PP_2432
   Note: BIOCYC: RXN-14245

56. RXN-13907, EC 1.14.16.1
   L-phenylalanine + a 10-formyltetrahydrofolate + oxygen → a 10-formyltetrahydrofolate-4a-carbinolamine + L-tyrosine  (CCO-CYTOSOL)
   Genes: PP_4490
   Note: BIOCYC: RXN-13907

57. RXN-13908, EC 4.2.1.96
   a 10-formyltetrahydrofolate-4a-carbinolamine ⇌ an N10-formyldihydrofolate + H2O  (CCO-CYTOSOL)
   Genes: PP_4491
   Note: BIOCYC: RXN-13908

58. RXN-13909, EC 1.5.1.34
   a 10-formyltetrahydrofolate + NAD+ ⇌ an N10-formyldihydrofolate + NADH + H+  (CCO-CYTOSOL)
   Genes: PP_2432
   Note: BIOCYC: RXN-13909

59. Phenylpyruvate keto-enol-isomerase (PHENYLPYRUVATE-TAUTOMERASE-RXN), EC 5.3.2.1
   keto-phenylpyruvate ⇌ enol-phenylpyruvate  (CCO-CYTOSOL)
   Note: BIOCYC: PHENYLPYRUVATE-TAUTOMERASE-RXN

60. Phenylpyruvate:oxygen oxidoreductase (hydroxylating,decarboxylating) (RXN-10815), EC 1.13.11.27
   keto-phenylpyruvate + oxygen → (2-hydroxyphenyl)acetate + CO2  (CCO-CYTOSOL)
   Genes: PP_3433
   Note: BIOCYC: RXN-10815

61. RXNI-3, EC 1.1.5.4
   a menaquinone + (S)-malate ⇌ a menaquinol + oxaloacetate  (CCO-CYTOSOL)
   Genes: (PP_0751) or (PP_1251) or (PP_2925)
   Note: BIOCYC: RXNI-3

62. RXN-16471, EC 1.7.5.1
   a menaquinol [CCO-CYTOSOL] + nitrate [CCO-OUT] → a menaquinone [CCO-CYTOSOL] + nitrite [CCO-OUT] + H2O [CCO-OUT]
   Genes: PP_1703
   Note: BIOCYC: RXN-16471

63. RXN0-6554, EC 1.3.5.2
   (S)-dihydroorotate [CCO-IN] + a menaquinone [CCO-CYTOSOL] → orotate [CCO-IN] + a menaquinol [CCO-CYTOSOL]
   Genes: PP_2095
   Note: BIOCYC: RXN0-6554

64. menaquinol-cytochrome c reductase (RXN-18604), EC 1.10.2.2
   2 an oxidized [NrfB protein] [CCO-OUT] + a menaquinol [CCO-CYTOSOL] → 2 a reduced [NrfB protein] [CCO-OUT] + a menaquinone [CCO-CYTOSOL] + 2 H+ [CCO-OUT]
   Genes: PP_1317
   Note: BIOCYC: RXN-18604

65. CYTOCHROME-C-OXIDASE-RXN-a-reduced-NrfB-protein/OXYGEN-MOLECULE/PROTON//an-oxidized-NrfB-protein/PROTON/WATER.85., EC 1.9.3.1
   oxygen [CCO-IN] + 4 a reduced [NrfB protein] [CCO-OUT] + 8 H+ [CCO-IN] → 4 an oxidized [NrfB protein] [CCO-OUT] + 4 H+ [CCO-OUT] + 2 H2O [CCO-IN]
   Note: BIOCYC: CYTOCHROME-C-OXIDASE-RXN

66. RXN-18580-an-oxidized-NrfB-protein/CPD-9956//a-reduced-NrfB-protein/UBIQUINONE-8/PROTON.78., EC 1.10.2.2
   2 an oxidized [NrfB protein] [CCO-OUT] + ubiquinol-8 [CCO-OUT-CCO-IN] → 2 a reduced [NrfB protein] [CCO-OUT] + 2 H+ [CCO-OUT] + ubiquinone-8 [CCO-OUT-CCO-IN]
   Genes: PP_1317
   Note: BIOCYC: RXN-18580

67. RXN-15830-a-reduced-NrfB-protein/OXYGEN-MOLECULE/PROTON//an-oxidized-NrfB-protein/PROTON/WATER.85., EC 1.9.3.1
   oxygen [CCO-IN] + 4 a reduced [NrfB protein] [CCO-OUT] + 8 H+ [CCO-IN] → 4 an oxidized [NrfB protein] [CCO-OUT] + 4 H+ [CCO-OUT] + 2 H2O [CCO-IN]
   Note: BIOCYC: RXN-15830

68. 1.10.2.2-RXN-an-oxidized-NrfB-protein/CPD-9956//a-reduced-NrfB-protein/UBIQUINONE-8/PROTON.78. (_1.10.2.2-RXN-an-oxidized-NrfB-protein/CPD-9956//a-reduced-NrfB-protein/UBIQUINONE-8/PROTON.78.)
   2 an oxidized [NrfB protein] [CCO-OUT] + ubiquinol-8 [CCO-OUT-CCO-IN] → 2 a reduced [NrfB protein] [CCO-OUT] + 2 H+ [CCO-OUT] + ubiquinone-8 [CCO-OUT-CCO-IN]
   Genes: (PP_1319) or (PP_1317)
   Note: BIOCYC: 1.10.2.2-RXN

69. RXN-15816-an-oxidized-NrfB-protein/CPD-9956//a-reduced-NrfB-protein/UBIQUINONE-8/PROTON.78., EC 1.10.2.2
   2 an oxidized [NrfB protein] [CCO-OUT] + ubiquinol-8 [T] → 2 a reduced [NrfB protein] [CCO-OUT] + ubiquinone-8 [T] + 2 H+ [CCO-IN]
   Genes: PP_1317
   Note: BIOCYC: RXN-15816

70. menaquinol-cytochrome c reductase (RXN-14107), EC 1.10.2.2
   2 an oxidized c-type cytochrome [CCO-OUT] + a menaquinol [CCO-CYTOSOL] → 2 a reduced c-type cytochrome [CCO-OUT] + a menaquinone [CCO-CYTOSOL] + 2 H+ [CCO-OUT]
   Genes: PP_1317
   Note: BIOCYC: RXN-14107

71. CYTOCHROME-C-OXIDASE-RXN-Cytochromes-C-Reduced/OXYGEN-MOLECULE/PROTON//Cytochromes-C-Oxidized/PROTON/WATER.82., EC 1.9.3.1
   oxygen [CCO-IN] + 4 a reduced c-type cytochrome [CCO-OUT] + 8 H+ [CCO-IN] → 4 an oxidized c-type cytochrome [CCO-OUT] + 4 H+ [CCO-OUT] + 2 H2O [CCO-IN]
   Note: BIOCYC: CYTOCHROME-C-OXIDASE-RXN

72. RXN-18580-Cytochromes-C-Oxidized/CPD-9956//Cytochromes-C-Reduced/UBIQUINONE-8/PROTON.75., EC 1.10.2.2
   2 an oxidized c-type cytochrome [CCO-OUT] + ubiquinol-8 [CCO-OUT-CCO-IN] → 2 a reduced c-type cytochrome [CCO-OUT] + 2 H+ [CCO-OUT] + ubiquinone-8 [CCO-OUT-CCO-IN]
   Genes: PP_1317
   Note: BIOCYC: RXN-18580

73. RXN-15830-Cytochromes-C-Reduced/OXYGEN-MOLECULE/PROTON//Cytochromes-C-Oxidized/PROTON/WATER.82., EC 1.9.3.1
   oxygen [CCO-IN] + 4 a reduced c-type cytochrome [CCO-OUT] + 8 H+ [CCO-IN] → 4 an oxidized c-type cytochrome [CCO-OUT] + 4 H+ [CCO-OUT] + 2 H2O [CCO-IN]
   Note: BIOCYC: RXN-15830

74. 1.10.2.2-RXN-Cytochromes-C-Oxidized/CPD-9956//Cytochromes-C-Reduced/UBIQUINONE-8/PROTON.75. (_1.10.2.2-RXN-Cytochromes-C-Oxidized/CPD-9956//Cytochromes-C-Reduced/UBIQUINONE-8/PROTON.75.)
   2 an oxidized c-type cytochrome [CCO-OUT] + ubiquinol-8 [CCO-OUT-CCO-IN] → 2 a reduced c-type cytochrome [CCO-OUT] + 2 H+ [CCO-OUT] + ubiquinone-8 [CCO-OUT-CCO-IN]
   Genes: (PP_1319) or (PP_1317)
   Note: BIOCYC: 1.10.2.2-RXN

75. RXN-15816-Cytochromes-C-Oxidized/CPD-9956//Cytochromes-C-Reduced/UBIQUINONE-8/PROTON.75., EC 1.10.2.2
   2 an oxidized c-type cytochrome [CCO-OUT] + ubiquinol-8 [T] → 2 a reduced c-type cytochrome [CCO-OUT] + ubiquinone-8 [T] + 2 H+ [CCO-IN]
   Genes: PP_1317
   Note: BIOCYC: RXN-15816

76. 3-hydroxypropionate dehydrogenase (NADP+) (RXN-8974), EC 1.1.1.298
   NADPH + 3-oxopropanoate + H+ → 3-hydroxypropanoate + NADP+  (CCO-CYTOSOL)
   Genes: PP_4862
   Note: BIOCYC: RXN-8974

77. Pyruvate:carbon-dioxide ligase (ADP-forming) (PYRUVATE-CARBOXYLASE-RXN), EC 6.4.1.1
   hydrogencarbonate + pyruvate + ATP → phosphate + ADP + oxaloacetate + H+  (CCO-CYTOSOL)
   Genes: (PP_5346) or (PP_5347)
   Note: BIOCYC: PYRUVATE-CARBOXYLASE-RXN

78. RXN-3482
   hydroxylamine + pyruvate → pyruvic oxime + H2O  (CCO-CYTOSOL)
   Note: BIOCYC: RXN-3482

79. (S)-Malate:NADP+ oxidoreductase(oxaloacetate-decarboxylating) (MALIC-NADP-RXN), EC 1.1.1.40
   (S)-malate + NADP+ ⇌ NADPH + pyruvate + CO2  (CCO-CYTOSOL)
   Genes: PP_5085
   Note: BIOCYC: MALIC-NADP-RXN

80. (R)-Lactate:NAD+ oxidoreductase (DLACTDEHYDROGNAD-RXN), EC 1.1.1.28
   pyruvate + NADH + H+ → (R)-lactate + NAD+  (CCO-CYTOSOL)
   Genes: PP_1649
   Note: BIOCYC: DLACTDEHYDROGNAD-RXN

81. L-LACTATE-DEHYDROGENASE-CYTOCHROME-RXN-L-LACTATE/Oxidized-cytochromes-c2//PYRUVATE/Reduced-cytochromes-c2/PROTON.74., EC 1.1.2.3
   (S)-lactate + 2 an oxidized cytochrome c2 ⇌ 2 a reduced cytochrome c2 + pyruvate + 2 H+  (CCO-CYTOSOL)
   Genes: PP_4736
   Note: BIOCYC: L-LACTATE-DEHYDROGENASE-CYTOCHROME-RXN

82. L-LACTATE-DEHYDROGENASE-CYTOCHROME-RXN-L-LACTATE/Cytochromes-C554-Ox//PYRUVATE/Cytochromes-C554-Red/PROTON.68., EC 1.1.2.3
   (S)-lactate + 2 an oxidized cytochrome c554 ⇌ 2 a reduced cytochrome c554 + pyruvate + 2 H+  (CCO-CYTOSOL)
   Genes: PP_4736
   Note: BIOCYC: L-LACTATE-DEHYDROGENASE-CYTOCHROME-RXN

83. CYTOCHROME-C-PEROXIDASE-RXN-HYDROGEN-PEROXIDE/Cytochromes-C554-Red/PROTON//Cytochromes-C554-Ox/WATER.73., EC 1.11.1.5
   2 a reduced cytochrome c554 + 2 H+ + hydrogen peroxide → 2 an oxidized cytochrome c554 + 2 H2O  (CCO-CYTOSOL)
   Genes: PP_2943
   Note: BIOCYC: CYTOCHROME-C-PEROXIDASE-RXN

84. L-LACTATE-DEHYDROGENASE-CYTOCHROME-RXN-L-LACTATE/Oxidized-cytochromes-c553//PYRUVATE/Reduced-cytochromes-c553/PROTON.78., EC 1.1.2.3
   (S)-lactate + 2 an oxidized cytochrome c-553 ⇌ 2 a reduced cytochrome c-553 + pyruvate + 2 H+  (CCO-CYTOSOL)
   Genes: PP_4736
   Note: BIOCYC: L-LACTATE-DEHYDROGENASE-CYTOCHROME-RXN

85. L-LACTATE-DEHYDROGENASE-CYTOCHROME-RXN-L-LACTATE/Cytochromes-C552-Ox//PYRUVATE/Cytochromes-C552-Red/PROTON.68., EC 1.1.2.3
   (S)-lactate + 2 an oxidized cytochrome c552 ⇌ 2 a reduced cytochrome c552 + pyruvate + 2 H+  (CCO-CYTOSOL)
   Genes: PP_4736
   Note: BIOCYC: L-LACTATE-DEHYDROGENASE-CYTOCHROME-RXN

86. CYTOCHROME-C-PEROXIDASE-RXN-HYDROGEN-PEROXIDE/Cytochromes-C552-Red/PROTON//Cytochromes-C552-Ox/WATER.73., EC 1.11.1.5
   2 a reduced cytochrome c552 + 2 H+ + hydrogen peroxide → 2 an oxidized cytochrome c552 + 2 H2O  (CCO-CYTOSOL)
   Genes: PP_2943
   Note: BIOCYC: CYTOCHROME-C-PEROXIDASE-RXN

87. L-LACTATE-DEHYDROGENASE-CYTOCHROME-RXN-L-LACTATE/an-oxidized-NrfB-protein//PYRUVATE/a-reduced-NrfB-protein/PROTON.75., EC 1.1.2.3
   (S)-lactate + 2 an oxidized [NrfB protein] ⇌ 2 a reduced [NrfB protein] + pyruvate + 2 H+  (CCO-CYTOSOL)
   Genes: PP_4736
   Note: BIOCYC: L-LACTATE-DEHYDROGENASE-CYTOCHROME-RXN

88. L-LACTATE-DEHYDROGENASE-CYTOCHROME-RXN-L-LACTATE/Cytochromes-CL-Ox//PYRUVATE/Cytochromes-CL-Red/PROTON.64., EC 1.1.2.3
   (S)-lactate + 2 an oxidized cytochrome cL ⇌ 2 a reduced cytochrome cL + pyruvate + 2 H+  (CCO-CYTOSOL)
   Genes: PP_4736
   Note: BIOCYC: L-LACTATE-DEHYDROGENASE-CYTOCHROME-RXN

89. CYTOCHROME-C-PEROXIDASE-RXN-HYDROGEN-PEROXIDE/Cytochromes-CL-Red/PROTON//Cytochromes-CL-Ox/WATER.69., EC 1.11.1.5
   2 a reduced cytochrome cL + 2 H+ + hydrogen peroxide → 2 an oxidized cytochrome cL + 2 H2O  (CCO-CYTOSOL)
   Genes: PP_2943
   Note: BIOCYC: CYTOCHROME-C-PEROXIDASE-RXN

90. L-LACTATE-DEHYDROGENASE-CYTOCHROME-RXN-L-LACTATE/Oxidized-NapC-proteins//PYRUVATE/Reduced-NapC-proteins/PROTON.72., EC 1.1.2.3
   (S)-lactate + 2 an oxidized [NapC protein] ⇌ 2 a reduced [NapC protein] + pyruvate + 2 H+  (CCO-CYTOSOL)
   Genes: PP_4736
   Note: BIOCYC: L-LACTATE-DEHYDROGENASE-CYTOCHROME-RXN

91. L-LACTATE-DEHYDROGENASE-CYTOCHROME-RXN-L-LACTATE/Cytochromes-c3-Oxidized//PYRUVATE/Cytochromes-c3-Reduced/PROTON.74., EC 1.1.2.3
   (S)-lactate + 2 an oxidized cytochrome c3 ⇌ 2 a reduced cytochrome c3 + pyruvate + 2 H+  (CCO-CYTOSOL)
   Genes: PP_4736
   Note: BIOCYC: L-LACTATE-DEHYDROGENASE-CYTOCHROME-RXN

92. CYTOCHROME-C-PEROXIDASE-RXN-HYDROGEN-PEROXIDE/Cytochromes-c3-Reduced/PROTON//Cytochromes-c3-Oxidized/WATER.79., EC 1.11.1.5
   2 a reduced cytochrome c3 + 2 H+ + hydrogen peroxide → 2 an oxidized cytochrome c3 + 2 H2O  (CCO-CYTOSOL)
   Genes: PP_2943
   Note: BIOCYC: CYTOCHROME-C-PEROXIDASE-RXN

93. L-LACTATE-DEHYDROGENASE-CYTOCHROME-RXN-L-LACTATE/Oxidized-cytochromes-C4//PYRUVATE/Reduced-cytochromes-C4/PROTON.74., EC 1.1.2.3
   (S)-lactate + 2 an oxidized cytochrome c4 ⇌ 2 a reduced cytochrome c4 + pyruvate + 2 H+  (CCO-CYTOSOL)
   Genes: PP_4736
   Note: BIOCYC: L-LACTATE-DEHYDROGENASE-CYTOCHROME-RXN

94. L-LACTATE-DEHYDROGENASE-CYTOCHROME-RXN-L-LACTATE/Oxidized-CycA1-cytochromes//PYRUVATE/Reduced-CycA1-cytochromes/PROTON.80., EC 1.1.2.3
   (S)-lactate + 2 an oxidized CycA1 cytochrome ⇌ 2 a reduced CycA1 cytochrome + pyruvate + 2 H+  (CCO-CYTOSOL)
   Genes: PP_4736
   Note: BIOCYC: L-LACTATE-DEHYDROGENASE-CYTOCHROME-RXN

95. (S)-lactate:ferricytochrome-c 2-oxidoreductase (L-LACTATE-DEHYDROGENASE-CYTOCHROME-RXN), EC 1.1.2.3
   (S)-lactate + 2 an oxidized c-type cytochrome ⇌ 2 a reduced c-type cytochrome + pyruvate + 2 H+  (CCO-CYTOSOL)
   Genes: PP_4736
   Note: BIOCYC: L-LACTATE-DEHYDROGENASE-CYTOCHROME-RXN

96. apocytochrome c peroxidase (CYTOCHROME-C-PEROXIDASE-RXN), EC 1.11.1.5
   2 a reduced c-type cytochrome + 2 H+ + hydrogen peroxide → 2 an oxidized c-type cytochrome + 2 H2O  (CCO-CYTOSOL)
   Genes: PP_2943
   Note: BIOCYC: CYTOCHROME-C-PEROXIDASE-RXN

97. RXN-12074, EC 4.1.3.17
   (R)-4-hydroxy-4-methyl-2-oxoglutarate ⇌ 2 pyruvate  (CCO-CYTOSOL)
   Genes: (PP_2514) or (PP_4462)
   Note: BIOCYC: RXN-12074

98. (4S)-4-hydroxy-2-oxoglutarate glyoxylate-lyase (pyruvate-forming) (RXN-13990), EC 4.1.3.42
   (4S)-4-hydroxy-2-oxoglutarate ⇌ pyruvate + glyoxylate  (CCO-CYTOSOL)
   Genes: PP_1024
   Note: BIOCYC: RXN-13990

99. Glycolate:NADP+ oxidoreductase (GLYOXYLATE-REDUCTASE-NADP+-RXN), EC 1.1.1.79
   NADPH + H+ + glyoxylate → glycolate + NADP+  (CCO-CYTOSOL)
   Genes: PP_1261
   Note: BIOCYC: GLYOXYLATE-REDUCTASE-NADP+-RXN

100. (S)-2-Hydroxy-acid:oxygen 2-oxidoreductase (RXN-969), EC 1.1.3.15
   glycolate + oxygen → glyoxylate + hydrogen peroxide  (CCO-CYTOSOL)
   Genes: PP_2910
   Note: BIOCYC: RXN-969

101. CYTOCHROME-C-PEROXIDASE-RXN-HYDROGEN-PEROXIDE/Reduced-CycA1-cytochromes/PROTON//Oxidized-CycA1-cytochromes/WATER.85., EC 1.11.1.5
   2 a reduced CycA1 cytochrome + 2 H+ + hydrogen peroxide → 2 an oxidized CycA1 cytochrome + 2 H2O  (CCO-CYTOSOL)
   Genes: PP_2943
   Note: BIOCYC: CYTOCHROME-C-PEROXIDASE-RXN

102. CYTOCHROME-C-PEROXIDASE-RXN-HYDROGEN-PEROXIDE/Reduced-cytochromes-C4/PROTON//Oxidized-cytochromes-C4/WATER.79., EC 1.11.1.5
   2 a reduced cytochrome c4 + 2 H+ + hydrogen peroxide → 2 an oxidized cytochrome c4 + 2 H2O  (CCO-CYTOSOL)
   Genes: PP_2943
   Note: BIOCYC: CYTOCHROME-C-PEROXIDASE-RXN

103. CYTOCHROME-C-PEROXIDASE-RXN-HYDROGEN-PEROXIDE/Reduced-NapC-proteins/PROTON//Oxidized-NapC-proteins/WATER.77., EC 1.11.1.5
   2 a reduced [NapC protein] + 2 H+ + hydrogen peroxide → 2 an oxidized [NapC protein] + 2 H2O  (CCO-CYTOSOL)
   Genes: PP_2943
   Note: BIOCYC: CYTOCHROME-C-PEROXIDASE-RXN

104. CYTOCHROME-C-PEROXIDASE-RXN-HYDROGEN-PEROXIDE/a-reduced-NrfB-protein/PROTON//an-oxidized-NrfB-protein/WATER.80., EC 1.11.1.5
   2 a reduced [NrfB protein] + 2 H+ + hydrogen peroxide → 2 an oxidized [NrfB protein] + 2 H2O  (CCO-CYTOSOL)
   Genes: PP_2943
   Note: BIOCYC: CYTOCHROME-C-PEROXIDASE-RXN

105. CYTOCHROME-C-PEROXIDASE-RXN-HYDROGEN-PEROXIDE/Reduced-cytochromes-c553/PROTON//Oxidized-cytochromes-c553/WATER.83., EC 1.11.1.5
   2 a reduced cytochrome c-553 + 2 H+ + hydrogen peroxide → 2 an oxidized cytochrome c-553 + 2 H2O  (CCO-CYTOSOL)
   Genes: PP_2943
   Note: BIOCYC: CYTOCHROME-C-PEROXIDASE-RXN

106. CYTOCHROME-C-PEROXIDASE-RXN-HYDROGEN-PEROXIDE/Reduced-cytochromes-c2/PROTON//Oxidized-cytochromes-c2/WATER.79., EC 1.11.1.5
   2 a reduced cytochrome c2 + 2 H+ + hydrogen peroxide → 2 an oxidized cytochrome c2 + 2 H2O  (CCO-CYTOSOL)
   Genes: PP_2943
   Note: BIOCYC: CYTOCHROME-C-PEROXIDASE-RXN

107. L-Alanine racemase (ALARACECAT-RXN), EC 5.1.1.1
   L-alanine ⇌ D-alanine  (CCO-CYTOSOL)
   Genes: (PP_3722) or (PP_5269)
   Note: BIOCYC: ALARACECAT-RXN

108. D-alanine:oxygen oxidoreductase (deaminating) (RXN-8672), EC 1.4.3.19
   D-alanine + H2O + oxygen → ammonium + pyruvate + hydrogen peroxide  (CCO-CYTOSOL)
   Genes: PP_0612
   Note: BIOCYC: RXN-8672

109. RXN-19249, EC 3.4.16.4
   Nalpha,Nepsilon-diacetyl-lysyl-D-alanyl-D-alanine + H2O ⇌ Nalpha,Nepsilon-diacetyl-lysyl-D-alanine + D-alanine + H+  (CCO-CYTOSOL)
   Genes: (PP_1331) or (PP_4803)
   Note: BIOCYC: RXN-19249

110. RXN-19256, EC 3.4.16.4
   N-acetyl-muramoyl-(L-alanyl-gamma-D-glutamyl-L-lysyl-D-alanyl-D-alanine) + H2O ⇌ N-acetyl-muramoyl-(L-alanyl-gamma-D-glutamyl-L-lysyl-D-alanine) + D-alanine  (CCO-CYTOSOL)
   Genes: (PP_1331) or (PP_4803)
   Note: BIOCYC: RXN-19256

111. RXN-19253, EC 3.4.16.4
   L-alanyl-gamma-D-glutamyl-L-lysyl-D-alanyl-D-alanine + H2O ⇌ L-alanyl-gamma-D-glutamyl-L-lysyl-D-alanine + D-alanine  (CCO-CYTOSOL)
   Genes: (PP_1331) or (PP_4803)
   Note: BIOCYC: RXN-19253

112. 1.8.4.14-RXN (_1.8.4.14-RXN)
   an oxidized thioredoxin + L-methionine + H2O ⇌ L-methionine-(R)-S-oxide + a reduced thioredoxin  (CCO-CYTOSOL)
   Genes: PP_1877
   Note: BIOCYC: 1.8.4.14-RXN

113. MsrA (RXN-8668), EC 1.8.4.11
   a [protein]-L-methionine + an oxidized thioredoxin + H2O ⇌ a protein-L-methionine-(S)-S-oxide + a reduced thioredoxin  (CCO-CYTOSOL)
   Genes: PP_0336
   Note: BIOCYC: RXN-8668

114. 1.8.4.12-RXN (_1.8.4.12-RXN)
   a [protein]-L-methionine + an oxidized thioredoxin + H2O ⇌ a protein-L-methionine-(R)-S-oxide + a reduced thioredoxin  (CCO-CYTOSOL)
   Genes: PP_1873
   Note: BIOCYC: 1.8.4.12-RXN

115. RXN-18703
   a [3-mercaptopyruvate sulfurtransferase]-S-sulfanyl-L-cysteine + a reduced thioredoxin → a [3-mercaptopyruvate sulfurtransferase]-L-cysteine + an oxidized thioredoxin + hydrogen sulfide  (CCO-CYTOSOL)
   Genes: PP_5118
   Note: BIOCYC: RXN-18703

116. RXN-15348
   S-sulfanylglutathione + glutathione ⇌ hydrogen sulfide + glutathione disulfide  (CCO-CYTOSOL)
   Note: BIOCYC: RXN-15348

117. RXN-10851
   2 S-sulfanylglutathione + a reduced electron acceptor ⇌ bisorganyltrisulfane + hydrogen sulfide + an oxidized electron acceptor  (CCO-CYTOSOL)
   Note: BIOCYC: RXN-10851

118. 2-HYDROXYGLUTARATE-DEHYDROGENASE-RXN (_2-HYDROXYGLUTARATE-DEHYDROGENASE-RXN), EC 1.1.99.2
   (S)-2-hydroxyglutarate + an oxidized electron acceptor ⇌ 2-oxoglutarate + a reduced electron acceptor  (CCO-CYTOSOL)
   Genes: PP_5155
   Note: BIOCYC: 2-HYDROXYGLUTARATE-DEHYDROGENASE-RXN

119. RXN0-6366, EC 2.8.4.4
   2 S-adenosyl-L-methionine + a [ribosomal protein S12] L-aspartate89 + a sulfurated + a reduced electron acceptor → a [ribosomal protein S12]-3-methylsulfanyl-L-aspartate89 + S-adenosyl-L-homocysteine + an unsulfurated + L-methionine + 5'-deoxyadenosine + an oxidized electron acceptor + 2 H+  (CCO-CYTOSOL)
   Genes: PP_1197
   Note: BIOCYC: RXN0-6366

120. RXN-6081
   (S)-2-acetolactate + an oxidized electron acceptor + H+ → diacetyl + CO2 + a reduced electron acceptor  (CCO-CYTOSOL)
   Note: BIOCYC: RXN-6081

121. rxn11487 (RXN-7593)
   4-imidazolone-5-propanoate + a reduced electron acceptor + H2O + oxygen → 4-oxoglutaramate + formate + ammonium + an oxidized electron acceptor  (CCO-CYTOSOL)
   Note: BIOCYC: RXN-7593

122. catalase-peroxidase (RXN-8667), EC 1.11.1.21
   a reduced electron acceptor + hydrogen peroxide ⇌ an oxidized electron acceptor + 2 H2O  (CCO-CYTOSOL)
   Genes: (PP_0115) or (PP_3668)
   Note: BIOCYC: RXN-8667

123. 1.3.99.16-RXN (_1.3.99.16-RXN)
   isoquinoline + an oxidized electron acceptor + H2O → isoquinolin-2(1H)-one + a reduced electron acceptor  (CCO-CYTOSOL)
   Genes: (PP_2478) or (PP_3622) or (PP_2477) or (PP_3621)
   Note: BIOCYC: 1.3.99.16-RXN

124. RXN-14480
   N6-dimethylallyladenosine37 in tRNA + S-adenosyl-L-methionine + a sulfurated + a reduced electron acceptor → 2-sulfanyl-N6-dimethylallyladenosine37 in tRNA + an unsulfurated + L-methionine + 5'-deoxyadenosine + an oxidized electron acceptor + H+  (CCO-CYTOSOL)
   Genes: PP_4192
   Note: BIOCYC: RXN-14480

125. RXN-11663, EC 2.5.1.18
   (indole-3-yl)acetonitrile + glutathione + an oxidized electron acceptor ⇌ (glutathion-S-yl)(1H-indol-3-yl)acetonitrile + a reduced electron acceptor  (CCO-CYTOSOL)
   Genes: (PP_1894) or (PP_2654) or (PP_0183) or (PP_2933)
   Note: BIOCYC: RXN-11663

126. RXN-11664, EC 3.4.19.16
   (glutathion-S-yl)(1H-indol-3-yl)acetonitrile + H2O → (L-cysteinylglycin-S-yl)(1H-indol-3-yl)acetonitrile + L-glutamate  (CCO-CYTOSOL)
   Genes: PP_4659
   Note: BIOCYC: RXN-11664

127. RXN0-5063, EC 2.8.4.3
   N6-dimethylallyladenosine37 in tRNA + 2 S-adenosyl-L-methionine + a sulfurated + a reduced electron acceptor → 2-methylsulfanyl-N6-dimethylallyladenosine37 in tRNA + S-adenosyl-L-homocysteine + an unsulfurated + L-methionine + 5'-deoxyadenosine + an oxidized electron acceptor + 2 H+  (CCO-CYTOSOL)
   Genes: PP_4192
   Note: BIOCYC: RXN0-5063

128. NADPH dehydrogenase (NADPH-DEHYDROGENASE-RXN), EC 1.6.99.1
   NADPH + an oxidized electron acceptor + H+ ⇌ NADP+ + a reduced electron acceptor  (CCO-CYTOSOL)
   Genes: PP_1254
   Note: BIOCYC: NADPH-DEHYDROGENASE-RXN

129. DPNH diaphorase (NADH-DEHYDROGENASE-RXN), EC 1.6.99.3
   an oxidized electron acceptor + NADH + H+ ⇌ a reduced electron acceptor + NAD+  (CCO-CYTOSOL)
   Genes: PP_0626
   Note: BIOCYC: NADH-DEHYDROGENASE-RXN

130. RXN0-6371, EC 1.1.5.-
   an aldose + an oxidized electron acceptor + H2O → an aldonate + a reduced electron acceptor + H+  (CCO-CYTOSOL)
   Genes: PP_2198
   Note: BIOCYC: RXN0-6371

131. RXN-14959, EC 2.8.1.8
   a [2-oxoglutarate-dehydrogenase E2 protein] N6-octanoyl-L-lysine + 2 a reduced [2Fe-2S] ferredoxin + 2 S-adenosyl-L-methionine + 2 a sulfurated ⇌ 2 an oxidized [2Fe-2S] ferredoxin + 2 an unsulfurated + 2 L-methionine + 2 5'-deoxyadenosine + a [2-oxoglutarate dehydrogenase E2 protein] N6-lipoyl-L-lysine  (CCO-CYTOSOL)
   Genes: PP_4800
   Note: BIOCYC: RXN-14959

132. RXN-14957, EC 2.8.1.8
   a [pyruvate dehydrogenase E2 protein] N6-octanoyl-L-lysine + 2 a reduced [2Fe-2S] ferredoxin + 2 S-adenosyl-L-methionine + 2 a sulfurated ⇌ a [pyruvate dehydrogenase E2 protein] N6-lipoyl-L-lysine + 2 an oxidized [2Fe-2S] ferredoxin + 2 an unsulfurated + 2 L-methionine + 2 5'-deoxyadenosine  (CCO-CYTOSOL)
   Genes: PP_4800
   Note: BIOCYC: RXN-14957

133. RXN-14950, EC 2.8.1.8
   a [glycine-cleavage complex H protein] N6-octanoyl-L-lysine + 2 a reduced [2Fe-2S] ferredoxin + 2 S-adenosyl-L-methionine + 2 a sulfurated ⇌ a [glycine-cleavage complex H protein] N6-lipoyl-L-lysine + 2 an oxidized [2Fe-2S] ferredoxin + 2 an unsulfurated + 2 L-methionine + 2 5'-deoxyadenosine  (CCO-CYTOSOL)
   Genes: PP_4800
   Note: BIOCYC: RXN-14950

134. coproporphyrinogen-III:S-adenosyl-L-methionine (HEMN-RXN), EC 1.3.98.3
   coproporphyrinogen III + 2 S-adenosyl-L-methionine ⇌ protoporphyrinogen IX + 2 L-methionine + 2 5'-deoxyadenosine + 2 CO2  (CCO-CYTOSOL)
   Genes: PP_4264
   Note: BIOCYC: HEMN-RXN

135. RXN0-6948, EC 2.3.1.1
   L-methionine + acetyl-CoA → N-acetyl-L-methionine + CoA + H+  (CCO-CYTOSOL)
   Genes: (PP_4846) or (PP_1346) or (PP_5185)
   Note: BIOCYC: RXN0-6948

136. L-Methionine methanethiol-lyase (deaminating) (METHIONINE-GAMMA-LYASE-RXN), EC 4.4.1.11
   L-methionine + H2O → methanethiol + 2-oxobutanoate + ammonium  (CCO-CYTOSOL)
   Genes: PP_1308
   Note: BIOCYC: METHIONINE-GAMMA-LYASE-RXN

137. 2-Oxobutanoate dehydrogenase, cytosolic (RXN-7790), EC 1.2.1.-
   2-oxobutanoate + NAD+ + CoA → propanoyl-CoA + CO2 + NADH  (CCO-CYTOSOL)
   Genes: (PP_4401) or (PP_4402)
   Note: BIOCYC: RXN-7790

138. Propanoyl-CoA: succinate CoA-transferase (RXN0-268), EC 2.8.3.-
   propanoyl-CoA + succinate ⇌ propanoate + succinyl-CoA  (CCO-CYTOSOL)
   Genes: PP_0154
   Note: BIOCYC: RXN0-268

139. RXN-10085, EC 2.8.3.6
   4-methyl-3-oxoadipate + succinyl-CoA ⇌ 4-methyl-3-oxoadipyl-CoA + succinate  (CCO-CYTOSOL)
   Genes: (PP_3951) or (PP_3952)
   Note: BIOCYC: RXN-10085

140. RXN-10086, EC 2.3.1.174
   (2S)-methylsuccinyl-CoA + acetyl-CoA ⇌ 4-methyl-3-oxoadipyl-CoA + CoA  (CCO-CYTOSOL)
   Genes: (PP_1377) or (PP_2137) or (PP_3280)
   Note: BIOCYC: RXN-10086

141. 3-OXOACID-COA-TRANSFERASE-RXN (_3-OXOACID-COA-TRANSFERASE-RXN), EC 2.8.3.5
   a 3-oxo acid + succinyl-CoA ⇌ a 3-oxoacyl-CoA + succinate  (CCO-CYTOSOL)
   Genes: (PP_3122) or (PP_3123)
   Note: BIOCYC: 3-OXOACID-COA-TRANSFERASE-RXN

142. Succinyl-CoA:3-oxo-acid CoA-transferase (RXNI-2), EC 2.8.3.5
   acetoacetate + succinyl-CoA ⇌ acetoacetyl-CoA + succinate  (CCO-CYTOSOL)
   Genes: (PP_3122) or (PP_3123)
   Note: BIOCYC: RXNI-2

143. 3-HYDROXYBUTYRYL-COA-DEHYDROGENASE-RXN (_3-HYDROXYBUTYRYL-COA-DEHYDROGENASE-RXN), EC 1.1.1.157
   acetoacetyl-CoA + NADPH + H+ → (S)-3-hydroxybutanoyl-CoA + NADP+  (CCO-CYTOSOL)
   Genes: PP_3755
   Note: BIOCYC: 3-HYDROXYBUTYRYL-COA-DEHYDROGENASE-RXN

144. O-Succinyl-L-homoserine succinate-lyase (adding cysteine) (RXN-9384), EC 2.5.1.48
   O-succinyl-L-homoserine + hydrogen sulfide ⇌ L-homocysteine + succinate + H+  (CCO-CYTOSOL)
   Genes: PP_2001
   Note: BIOCYC: RXN-9384

145. ornithine N-succinyltransferase (RXN-7561), EC 2.3.1.109
   L-ornithine + succinyl-CoA → N2-succinyl-L-ornithine + CoA + H+  (CCO-CYTOSOL)
   Genes: (PP_4479) or (PP_4480)
   Note: BIOCYC: RXN-7561

146. 1.2.1.27-RXN (_1.2.1.27-RXN)
   methylmalonate semialdehyde + NAD+ + CoA + H2O ⇌ propanoyl-CoA + hydrogencarbonate + NADH + H+  (CCO-CYTOSOL)
   Genes: (PP_0597) or (PP_4667)
   Note: BIOCYC: 1.2.1.27-RXN

147. Acetyl-CoA:carbon-dioxide ligase (ADP-forming) (ACETYL-COA-CARBOXYLTRANSFER-RXN), EC 6.4.1.2
   hydrogencarbonate + ATP + acetyl-CoA → malonyl-CoA + phosphate + ADP + H+  (CCO-CYTOSOL)
   Genes: (PP_0558) or (PP_0559) or (PP_1607) or (PP_1996)
   Note: BIOCYC: ACETYL-COA-CARBOXYLTRANSFER-RXN

148. 3-oxo-palmitoyl-[acyl-carrier protein] synthase (RXN-9654), EC 2.3.1.86
   malonyl-CoA + a myristoyl-[acp] + H+ ⇌ a 3-oxohexadecanoyl-[acp] + CO2 + CoA  (CCO-CYTOSOL)
   Genes: (PP_1916) or (PP_4175)
   Note: BIOCYC: RXN-9654

149. 3-oxo-palmitoyl-[acyl-carrier protein] synthase (RXN-9539), EC 2.3.1.41, 2.3.1.179
   a malonyl-[acp] + a myristoyl-[acp] + H+ ⇌ a 3-oxohexadecanoyl-[acp] + CO2 + a soluble [acyl-carrier protein]  (CCO-CYTOSOL)
   Genes: (PP_1916) or (PP_3303) or (PP_4175)
   Note: BIOCYC: RXN-9539